Biotin metabolism in Neisseria meningitidis LNP21362
Subsystem of 1386087.3 (emmamglass/Bacterial_Pathogens_GENRE_Database), a genome-scale metabolic model of Neisseria meningitidis LNP21362. It holds 7 reactions and 9 genes.
The model file names no subsystems; reactions are grouped by the subsystem or pathway that their identifiers have in BiGG, VMH, KEGG or MetaCyc, so a group may be only a fragment of its pathway.
Gene identifiers with a prefix, such as nme:NMB0270, appear to be sequence matches in KEGG and can belong to other species.

reaction | equation | compartment | EC | gene rule | PMID
rxn16573_c: Pimelyl-[Acyl-Carrier Protein] Methyl Ester Hydrolase | O-[S-(6-methoxycarbonylhexanoyl)pantetheine-4'-phosphoryl]-L-serine(1-) residue + H2O <-> 7-Hydroxy-7-oxoheptanoyl-[acyl-carrier protein] + Methanol | cytosol | 3.1.1.85 | nme:NMB0270 or nmp:NMBB_0527 | -
rxn00792_c: Biotin:CoA ligase (AMP-forming) | BIOT + ATP -> Biotinyl-5-AMP + PPi | cytosol | 6.2.1.11, 6.3.4.10, 6.3.4.11 | nme:NMB2075 | -
rxn06864_c: Biotinyl-5'-AMP:apo-[carboxylase] ligase (AMP-forming) | Apo-[carboxylase] + Biotinyl-5-AMP <-> Holo-[carboxylase] + AMP + 2 H+ | cytosol | 6.3.4.10, 6.3.4.11, 6.3.4.15 | nme:NMB2075 | -
rxn16385_c: S-Adenosyl-L-Methionine:Malonyl-Coa O-Methyltransferase | S-Adenosyl-L-methionine + Malonyl-CoA <-> Malonyl-CoA methyl ester + S-Adenosyl-homocysteine | cytosol | 2.1.1.197 | nme:NMB0271 or nme:NMB0474 | -
rxn02297_c: 6-Carboxyhexanoyl-Coa:L-Alanine C-Carboxyhexanoyltransferase (Decarboxylating) | Pimeloyl-CoA + L-Alanine + H+ <-> 8-Amino-7-oxononanoate + CoA + CO2 | cytosol | 2.3.1.47 | nme:NMB0472 | -
rxn27779_c: 7,8-diaminonanoate transaminase | 8-Amino-7-oxononanoate + S-Adenosyl-L-methionine <-> S-Adenosyl-4-methylthio-2-oxobutanoate + 7-8-Diaminononanoate | cytosol | 2.6.1.62 | nme:NMB0732 | -
rxn27785_c: 7,8-Diaminononanoate:carbon-dioxide cyclo-ligase | 7-8-Diaminononanoate + ATP + CO2 -> Dethiobiotin + ADP + Phosphate + 3 H+ | cytosol | 6.3.3.3 | nme:NMB0733 or sgl:SG1466 | -

Genes: nme:NMB0270, nmp:NMBB_0527, nme:NMB0733, sgl:SG1466, nme:NMB2075, nme:NMB0732, nme:NMB0271, nme:NMB0474, nme:NMB0472